Pathway: Novobiocin biosynthesis - Hymenobacter sp. BT18
KEGG pathway hrs00401
Organism: Hymenobacter sp. BT18 (Prokaryotes > Bacteria > Bacteroidota > Hymenobacter)
The steps and any description are KEGG's general ones. This genome's genes are matched to them by orthology.
Class: Metabolism > Biosynthesis of other secondary metabolites

Reactions
- L-Tyrosine <=> 3-(4-Hydroxyphenyl)pyruvate. L-Tyrosine + 2-Oxoglutarate <=> 3-(4-Hydroxyphenyl)pyruvate + L-Glutamate (R00734, EC 2.6.1.1, 2.6.1.9). Catalysed by aspartate aminotransferase: HER32_14150, HER32_16245, HER32_19530, HER32_03820; histidinol-phosphate aminotransferase: hisC (HER32_00670).
- Prephenate => 3-(4-Hydroxyphenyl)pyruvate. Prephenate + NAD+ <=> 3-(4-Hydroxyphenyl)pyruvate + CO2 + NADH + H+ (R01728, EC 1.3.1.12). Catalysed by prephenate dehydrogenase: HER32_10485.
